lipid remodeling, cold stress in an organism or community that the file does not name (part 1 of 3)
Subsystem of Model Exported from COBRA Toolbox (emilpaulitz/PCM), a genome-scale metabolic model of an organism or community that the file does not name. It holds 306 reactions and 2 genes.

reaction | equation | compartment | EC | gene rule | PMID
phytyl ester synthase | [FA0706] 18:1(9Z)-acp [Oleoyl-(acyl-carrier-protein)] [chloroplast] + [GL0201] DG(16:2(7Z,10Z)/16:2(7Z,10Z)) [chloroplastMembrane] + 0.459449 prot_G00317 [chloroplast] => holo-[acyl-carrier-protein] [chloroplast] + [GL0301] TG(16:2(7Z,10Z)_16:2(7Z,10Z)_18:1(9Z)) [plastoglobuli] | several | 2.3.1.- | ATJea_1G51100 | -
phytyl ester synthase | [FA0706] 18:1(9Z)-acp [Oleoyl-(acyl-carrier-protein)] [chloroplast] + [GL0201] DG(16:2(7Z,10Z)/16:2(7Z,10Z)) [chloroplastMembrane] + 0.462339 prot_G00950 [chloroplast] => holo-[acyl-carrier-protein] [chloroplast] + [GL0301] TG(16:2(7Z,10Z)_16:2(7Z,10Z)_18:1(9Z)) [plastoglobuli] | several | 2.3.1.- | ATJea_3G35840 | -
phytyl ester synthase | [FA0706] 18:1(9Z)-acp [Oleoyl-(acyl-carrier-protein)] [chloroplast] + [GL0201] DG(16:2(7Z,10Z)/16:3(7Z,10Z,13Z)) [chloroplastMembrane] + 0.459449 prot_G00317 [chloroplast] => holo-[acyl-carrier-protein] [chloroplast] + [GL0301] TG(16:2(7Z,10Z)_16:3(7Z,10Z,13Z)_18:1(9Z)) [plastoglobuli] | several | 2.3.1.- | ATJea_1G51100 | -
phytyl ester synthase | [FA0706] 18:1(9Z)-acp [Oleoyl-(acyl-carrier-protein)] [chloroplast] + [GL0201] DG(16:2(7Z,10Z)/16:3(7Z,10Z,13Z)) [chloroplastMembrane] + 0.462339 prot_G00950 [chloroplast] => holo-[acyl-carrier-protein] [chloroplast] + [GL0301] TG(16:2(7Z,10Z)_16:3(7Z,10Z,13Z)_18:1(9Z)) [plastoglobuli] | several | 2.3.1.- | ATJea_3G35840 | -
phytyl ester synthase | [FA0706] 18:1(9Z)-acp [Oleoyl-(acyl-carrier-protein)] [chloroplast] + [GL0201] DG(18:1(9Z)/16:0), prokaryotic [chloroplastMembrane] + 0.459449 prot_G00317 [chloroplast] => holo-[acyl-carrier-protein] [chloroplast] + [GL0301] TG(18:1(9Z)/16:0/18:1(9Z)) [plastoglobuli] | several | 2.3.1.- | ATJea_1G51100 | -
phytyl ester synthase | [FA0706] 18:1(9Z)-acp [Oleoyl-(acyl-carrier-protein)] [chloroplast] + [GL0201] DG(18:1(9Z)/16:0), prokaryotic [chloroplastMembrane] + 0.462339 prot_G00950 [chloroplast] => holo-[acyl-carrier-protein] [chloroplast] + [GL0301] TG(18:1(9Z)/16:0/18:1(9Z)) [plastoglobuli] | several | 2.3.1.- | ATJea_3G35840 | -
phytyl ester synthase | [FA0706] 18:1(9Z)-acp [Oleoyl-(acyl-carrier-protein)] [chloroplast] + [GL0201] DG(18:1(9Z)/16:1(7Z)), prokaryotic [chloroplastMembrane] + 0.459449 prot_G00317 [chloroplast] => holo-[acyl-carrier-protein] [chloroplast] + [GL0301] TG(18:1(9Z)/16:1(7Z)/18:1(9Z)) [plastoglobuli] | several | 2.3.1.- | ATJea_1G51100 | -
phytyl ester synthase | [FA0706] 18:1(9Z)-acp [Oleoyl-(acyl-carrier-protein)] [chloroplast] + [GL0201] DG(18:1(9Z)/16:1(7Z)), prokaryotic [chloroplastMembrane] + 0.462339 prot_G00950 [chloroplast] => holo-[acyl-carrier-protein] [chloroplast] + [GL0301] TG(18:1(9Z)/16:1(7Z)/18:1(9Z)) [plastoglobuli] | several | 2.3.1.- | ATJea_3G35840 | -
phytyl ester synthase | [FA0706] 18:1(9Z)-acp [Oleoyl-(acyl-carrier-protein)] [chloroplast] + [GL0201] DG(16:0/18:3(9Z,12Z,15Z)), eukaryotic [chloroplastMembrane] + 0.459449 prot_G00317 [chloroplast] => holo-[acyl-carrier-protein] [chloroplast] + [GL0301] TG(16:0_18:1(9Z)_18:3(9Z,12Z,15Z)) [plastoglobuli] | several | 2.3.1.- | ATJea_1G51100 | -
phytyl ester synthase | [FA0706] 18:1(9Z)-acp [Oleoyl-(acyl-carrier-protein)] [chloroplast] + [GL0201] DG(16:0/18:3(9Z,12Z,15Z)), eukaryotic [chloroplastMembrane] + 0.462339 prot_G00950 [chloroplast] => holo-[acyl-carrier-protein] [chloroplast] + [GL0301] TG(16:0_18:1(9Z)_18:3(9Z,12Z,15Z)) [plastoglobuli] | several | 2.3.1.- | ATJea_3G35840 | -
phytyl ester synthase | [FA0706] 18:1(9Z)-acp [Oleoyl-(acyl-carrier-protein)] [chloroplast] + [GL0201] DG(18:1(9Z)/16:2(7Z,10Z)), prokaryotic [chloroplastMembrane] + 0.459449 prot_G00317 [chloroplast] => holo-[acyl-carrier-protein] [chloroplast] + [GL0301] TG(18:1(9Z)/16:2(7Z,10Z)/18:1(9Z)) [plastoglobuli] | several | 2.3.1.- | ATJea_1G51100 | -
phytyl ester synthase | [FA0706] 18:1(9Z)-acp [Oleoyl-(acyl-carrier-protein)] [chloroplast] + [GL0201] DG(18:1(9Z)/16:2(7Z,10Z)), prokaryotic [chloroplastMembrane] + 0.462339 prot_G00950 [chloroplast] => holo-[acyl-carrier-protein] [chloroplast] + [GL0301] TG(18:1(9Z)/16:2(7Z,10Z)/18:1(9Z)) [plastoglobuli] | several | 2.3.1.- | ATJea_3G35840 | -
phytyl ester synthase | [FA0706] 18:1(9Z)-acp [Oleoyl-(acyl-carrier-protein)] [chloroplast] + [GL0201] DG(18:2(9Z,12Z)/16:1(7Z)), prokaryotic [chloroplastMembrane] + 0.459449 prot_G00317 [chloroplast] => holo-[acyl-carrier-protein] [chloroplast] + [GL0301] TG(16:1(7Z)_18:1(9Z)_18:2(9Z,12Z)) [plastoglobuli] | several | 2.3.1.- | ATJea_1G51100 | -
phytyl ester synthase | [FA0706] 18:1(9Z)-acp [Oleoyl-(acyl-carrier-protein)] [chloroplast] + [GL0201] DG(18:2(9Z,12Z)/16:1(7Z)), prokaryotic [chloroplastMembrane] + 0.462339 prot_G00950 [chloroplast] => holo-[acyl-carrier-protein] [chloroplast] + [GL0301] TG(16:1(7Z)_18:1(9Z)_18:2(9Z,12Z)) [plastoglobuli] | several | 2.3.1.- | ATJea_3G35840 | -
phytyl ester synthase | [FA0706] 18:1(9Z)-acp [Oleoyl-(acyl-carrier-protein)] [chloroplast] + [GL0201] DG(18:2(9Z,12Z)/16:2(7Z,10Z)), prokaryotic [chloroplastMembrane] + 0.459449 prot_G00317 [chloroplast] => holo-[acyl-carrier-protein] [chloroplast] + [GL0301] TG(16:2(7Z,10Z)_18:1(9Z)_18:2(9Z,12Z)) [plastoglobuli] | several | 2.3.1.- | ATJea_1G51100 | -
phytyl ester synthase | [FA0706] 18:1(9Z)-acp [Oleoyl-(acyl-carrier-protein)] [chloroplast] + [GL0201] DG(18:2(9Z,12Z)/16:2(7Z,10Z)), prokaryotic [chloroplastMembrane] + 0.462339 prot_G00950 [chloroplast] => holo-[acyl-carrier-protein] [chloroplast] + [GL0301] TG(16:2(7Z,10Z)_18:1(9Z)_18:2(9Z,12Z)) [plastoglobuli] | several | 2.3.1.- | ATJea_3G35840 | -
phytyl ester synthase | [FA0706] 18:1(9Z)-acp [Oleoyl-(acyl-carrier-protein)] [chloroplast] + [GL0201] DG(18:2(9Z,12Z)/16:3(7Z,10Z,13Z)), prokaryotic [chloroplastMembrane] + 0.459449 prot_G00317 [chloroplast] => holo-[acyl-carrier-protein] [chloroplast] + [GL0301] TG(16:3(7Z,10Z,13Z)_18:1(9Z)_18:2(9Z,12Z)) [plastoglobuli] | several | 2.3.1.- | ATJea_1G51100 | -
phytyl ester synthase | [FA0706] 18:1(9Z)-acp [Oleoyl-(acyl-carrier-protein)] [chloroplast] + [GL0201] DG(18:2(9Z,12Z)/16:3(7Z,10Z,13Z)), prokaryotic [chloroplastMembrane] + 0.462339 prot_G00950 [chloroplast] => holo-[acyl-carrier-protein] [chloroplast] + [GL0301] TG(16:3(7Z,10Z,13Z)_18:1(9Z)_18:2(9Z,12Z)) [plastoglobuli] | several | 2.3.1.- | ATJea_3G35840 | -
phytyl ester synthase | [FA0706] 18:1(9Z)-acp [Oleoyl-(acyl-carrier-protein)] [chloroplast] + [GL0201] DG(18:3(9Z,12Z,15Z)/16:2(7Z,10Z)), prokaryotic [chloroplastMembrane] + 0.459449 prot_G00317 [chloroplast] => holo-[acyl-carrier-protein] [chloroplast] + [GL0301] TG(16:2(7Z,10Z)_18:1(9Z)_18:3(9Z,12Z,15Z)) [plastoglobuli] | several | 2.3.1.- | ATJea_1G51100 | -
phytyl ester synthase | [FA0706] 18:1(9Z)-acp [Oleoyl-(acyl-carrier-protein)] [chloroplast] + [GL0201] DG(18:3(9Z,12Z,15Z)/16:2(7Z,10Z)), prokaryotic [chloroplastMembrane] + 0.462339 prot_G00950 [chloroplast] => holo-[acyl-carrier-protein] [chloroplast] + [GL0301] TG(16:2(7Z,10Z)_18:1(9Z)_18:3(9Z,12Z,15Z)) [plastoglobuli] | several | 2.3.1.- | ATJea_3G35840 | -
phytyl ester synthase | [FA0706] 16:0-acp [Hexadecanoyl-[acyl-carrier-protein]] [chloroplast] + [GL0201] DG(18:1(9Z)/16:2(7Z,10Z)), prokaryotic [chloroplastMembrane] + 0.459449 prot_G00317 [chloroplast] => holo-[acyl-carrier-protein] [chloroplast] + [GL0301] TG(16:0_16:2(7Z,10Z)_18:1(9Z)) [plastoglobuli] | several | 2.3.1.- | ATJea_1G51100 | -
phytyl ester synthase | [FA0706] 16:0-acp [Hexadecanoyl-[acyl-carrier-protein]] [chloroplast] + [GL0201] DG(18:1(9Z)/16:2(7Z,10Z)), prokaryotic [chloroplastMembrane] + 0.462339 prot_G00950 [chloroplast] => holo-[acyl-carrier-protein] [chloroplast] + [GL0301] TG(16:0_16:2(7Z,10Z)_18:1(9Z)) [plastoglobuli] | several | 2.3.1.- | ATJea_3G35840 | -
phytyl ester synthase | [FA0706] 18:1(9Z)-acp [Oleoyl-(acyl-carrier-protein)] [chloroplast] + [GL0201] DG(18:3(9Z,12Z,15Z)/16:3(7Z,10Z,13Z)), prokaryotic [chloroplastMembrane] + 0.459449 prot_G00317 [chloroplast] => holo-[acyl-carrier-protein] [chloroplast] + [GL0301] TG(18:3(9Z,12Z,15Z)/16:3(7Z,10Z,13Z)/18:1(9Z)) [plastoglobuli] | several | 2.3.1.- | ATJea_1G51100 | -
phytyl ester synthase | [FA0706] 18:1(9Z)-acp [Oleoyl-(acyl-carrier-protein)] [chloroplast] + [GL0201] DG(18:3(9Z,12Z,15Z)/16:3(7Z,10Z,13Z)), prokaryotic [chloroplastMembrane] + 0.462339 prot_G00950 [chloroplast] => holo-[acyl-carrier-protein] [chloroplast] + [GL0301] TG(18:3(9Z,12Z,15Z)/16:3(7Z,10Z,13Z)/18:1(9Z)) [plastoglobuli] | several | 2.3.1.- | ATJea_3G35840 | -
phytyl ester synthase | [FA0706] 18:1(9Z)-acp [Oleoyl-(acyl-carrier-protein)] [chloroplast] + [GL0201] DG(18:1(9Z)_18:2(9Z,12Z)) [chloroplastMembrane] + 0.459449 prot_G00317 [chloroplast] => holo-[acyl-carrier-protein] [chloroplast] + [GL0301] TG(18:1(9Z)/18:2(9Z,12Z)/18:1(9Z)) [plastoglobuli] | several | 2.3.1.- | ATJea_1G51100 | -
phytyl ester synthase | [FA0706] 18:1(9Z)-acp [Oleoyl-(acyl-carrier-protein)] [chloroplast] + [GL0201] DG(18:1(9Z)_18:2(9Z,12Z)) [chloroplastMembrane] + 0.462339 prot_G00950 [chloroplast] => holo-[acyl-carrier-protein] [chloroplast] + [GL0301] TG(18:1(9Z)/18:2(9Z,12Z)/18:1(9Z)) [plastoglobuli] | several | 2.3.1.- | ATJea_3G35840 | -
phytyl ester synthase | [FA0706] 18:1(9Z)-acp [Oleoyl-(acyl-carrier-protein)] [chloroplast] + [GL0201] DG(18:2(9Z,12Z)/18:2(9Z,12Z)) [chloroplastMembrane] + 0.459449 prot_G00317 [chloroplast] => holo-[acyl-carrier-protein] [chloroplast] + [GL0301] TG(18:1(9Z)_18:2(9Z,12Z)_18:2(9Z,12Z)) [plastoglobuli] | several | 2.3.1.- | ATJea_1G51100 | -
phytyl ester synthase | [FA0706] 18:1(9Z)-acp [Oleoyl-(acyl-carrier-protein)] [chloroplast] + [GL0201] DG(18:2(9Z,12Z)/18:2(9Z,12Z)) [chloroplastMembrane] + 0.462339 prot_G00950 [chloroplast] => holo-[acyl-carrier-protein] [chloroplast] + [GL0301] TG(18:1(9Z)_18:2(9Z,12Z)_18:2(9Z,12Z)) [plastoglobuli] | several | 2.3.1.- | ATJea_3G35840 | -
phytyl ester synthase | [FA0705] CoA 18:2(9Z,12Z) [Linoleoyl-CoA] [chloroplastMembrane] + [GL0201] DG(16:0/16:0) [chloroplastMembrane] + 0.459449 prot_G00317 [chloroplast] => Coenzyme A [chloroplast] + [GL0301] TG(16:0/16:0/18:2(9Z,12Z)) [plastoglobuli] | several | 2.3.1.- | ATJea_1G51100 | -
phytyl ester synthase | [FA0705] CoA 18:2(9Z,12Z) [Linoleoyl-CoA] [chloroplastMembrane] + [GL0201] DG(16:0/16:0) [chloroplastMembrane] + 0.462339 prot_G00950 [chloroplast] => Coenzyme A [chloroplast] + [GL0301] TG(16:0/16:0/18:2(9Z,12Z)) [plastoglobuli] | several | 2.3.1.- | ATJea_3G35840 | -
phytyl ester synthase | [FA0705] CoA 18:2(9Z,12Z) [Linoleoyl-CoA] [chloroplastMembrane] + [GL0201] DG(16:1(7Z)_16:0) [chloroplastMembrane] + 0.459449 prot_G00317 [chloroplast] => Coenzyme A [chloroplast] + [GL0301] TG(16:0_16:1(7Z)_18:2(9Z,12Z)) [plastoglobuli] | several | 2.3.1.- | ATJea_1G51100 | -
phytyl ester synthase | [FA0705] CoA 18:2(9Z,12Z) [Linoleoyl-CoA] [chloroplastMembrane] + [GL0201] DG(16:1(7Z)_16:0) [chloroplastMembrane] + 0.462339 prot_G00950 [chloroplast] => Coenzyme A [chloroplast] + [GL0301] TG(16:0_16:1(7Z)_18:2(9Z,12Z)) [plastoglobuli] | several | 2.3.1.- | ATJea_3G35840 | -
phytyl ester synthase | [FA0705] CoA 18:2(9Z,12Z) [Linoleoyl-CoA] [chloroplastMembrane] + [GL0201] DG(16:1(7Z)/16:1(7Z)) [chloroplastMembrane] + 0.459449 prot_G00317 [chloroplast] => Coenzyme A [chloroplast] + [GL0301] TG(16:1(7Z)_16:1(7Z)_18:2(9Z,12Z)) [plastoglobuli] | several | 2.3.1.- | ATJea_1G51100 | -
phytyl ester synthase | [FA0705] CoA 18:2(9Z,12Z) [Linoleoyl-CoA] [chloroplastMembrane] + [GL0201] DG(16:1(7Z)/16:1(7Z)) [chloroplastMembrane] + 0.462339 prot_G00950 [chloroplast] => Coenzyme A [chloroplast] + [GL0301] TG(16:1(7Z)_16:1(7Z)_18:2(9Z,12Z)) [plastoglobuli] | several | 2.3.1.- | ATJea_3G35840 | -
phytyl ester synthase | [FA0705] CoA 18:2(9Z,12Z) [Linoleoyl-CoA] [chloroplastMembrane] + [GL0201] DG(16:1(7Z)_16:2(7Z,10Z)) [chloroplastMembrane] + 0.459449 prot_G00317 [chloroplast] => Coenzyme A [chloroplast] + [GL0301] TG(16:1(7Z)_16:2(7Z,10Z)_18:2(9Z,12Z)) [plastoglobuli] | several | 2.3.1.- | ATJea_1G51100 | -
phytyl ester synthase | [FA0705] CoA 18:2(9Z,12Z) [Linoleoyl-CoA] [chloroplastMembrane] + [GL0201] DG(16:1(7Z)_16:2(7Z,10Z)) [chloroplastMembrane] + 0.462339 prot_G00950 [chloroplast] => Coenzyme A [chloroplast] + [GL0301] TG(16:1(7Z)_16:2(7Z,10Z)_18:2(9Z,12Z)) [plastoglobuli] | several | 2.3.1.- | ATJea_3G35840 | -
phytyl ester synthase | [FA0705] CoA 18:2(9Z,12Z) [Linoleoyl-CoA] [chloroplastMembrane] + [GL0201] DG(16:2(7Z,10Z)/16:2(7Z,10Z)) [chloroplastMembrane] + 0.459449 prot_G00317 [chloroplast] => Coenzyme A [chloroplast] + [GL0301] TG(16:2(7Z,10Z)_16:2(7Z,10Z)_18:2(9Z,12Z)) [plastoglobuli] | several | 2.3.1.- | ATJea_1G51100 | -
phytyl ester synthase | [FA0705] CoA 18:2(9Z,12Z) [Linoleoyl-CoA] [chloroplastMembrane] + [GL0201] DG(16:2(7Z,10Z)/16:2(7Z,10Z)) [chloroplastMembrane] + 0.462339 prot_G00950 [chloroplast] => Coenzyme A [chloroplast] + [GL0301] TG(16:2(7Z,10Z)_16:2(7Z,10Z)_18:2(9Z,12Z)) [plastoglobuli] | several | 2.3.1.- | ATJea_3G35840 | -
phytyl ester synthase | [FA0706] 16:0-acp [Hexadecanoyl-[acyl-carrier-protein]] [chloroplast] + [GL0201] DG(18:2(9Z,12Z)/16:1(7Z)), prokaryotic [chloroplastMembrane] + 0.459449 prot_G00317 [chloroplast] => holo-[acyl-carrier-protein] [chloroplast] + [GL0301] TG(16:0_16:1(7Z)_18:2(9Z,12Z)) [plastoglobuli] | several | 2.3.1.- | ATJea_1G51100 | -
phytyl ester synthase | [FA0706] 16:0-acp [Hexadecanoyl-[acyl-carrier-protein]] [chloroplast] + [GL0201] DG(18:2(9Z,12Z)/16:1(7Z)), prokaryotic [chloroplastMembrane] + 0.462339 prot_G00950 [chloroplast] => holo-[acyl-carrier-protein] [chloroplast] + [GL0301] TG(16:0_16:1(7Z)_18:2(9Z,12Z)) [plastoglobuli] | several | 2.3.1.- | ATJea_3G35840 | -
phytyl ester synthase | [FA0705] CoA 18:2(9Z,12Z) [Linoleoyl-CoA] [chloroplastMembrane] + [GL0201] DG(16:2(7Z,10Z)/16:3(7Z,10Z,13Z)) [chloroplastMembrane] + 0.459449 prot_G00317 [chloroplast] => Coenzyme A [chloroplast] + [GL0301] TG(16:2(7Z,10Z)_16:3(7Z,10Z,13Z)_18:2(9Z,12Z)) [plastoglobuli] | several | 2.3.1.- | ATJea_1G51100 | -
phytyl ester synthase | [FA0705] CoA 18:2(9Z,12Z) [Linoleoyl-CoA] [chloroplastMembrane] + [GL0201] DG(16:2(7Z,10Z)/16:3(7Z,10Z,13Z)) [chloroplastMembrane] + 0.462339 prot_G00950 [chloroplast] => Coenzyme A [chloroplast] + [GL0301] TG(16:2(7Z,10Z)_16:3(7Z,10Z,13Z)_18:2(9Z,12Z)) [plastoglobuli] | several | 2.3.1.- | ATJea_3G35840 | -
phytyl ester synthase | [FA0705] CoA 18:2(9Z,12Z) [Linoleoyl-CoA] [chloroplastMembrane] + [GL0201] DG(18:1(9Z)/16:0), prokaryotic [chloroplastMembrane] + 0.459449 prot_G00317 [chloroplast] => Coenzyme A [chloroplast] + [GL0301] TG(16:0_18:1(9Z)_18:2(9Z,12Z)) [plastoglobuli] | several | 2.3.1.- | ATJea_1G51100 | -
phytyl ester synthase | [FA0705] CoA 18:2(9Z,12Z) [Linoleoyl-CoA] [chloroplastMembrane] + [GL0201] DG(18:1(9Z)/16:0), prokaryotic [chloroplastMembrane] + 0.462339 prot_G00950 [chloroplast] => Coenzyme A [chloroplast] + [GL0301] TG(16:0_18:1(9Z)_18:2(9Z,12Z)) [plastoglobuli] | several | 2.3.1.- | ATJea_3G35840 | -
phytyl ester synthase | [FA0705] CoA 18:2(9Z,12Z) [Linoleoyl-CoA] [chloroplastMembrane] + [GL0201] DG(18:1(9Z)/16:1(7Z)), prokaryotic [chloroplastMembrane] + 0.459449 prot_G00317 [chloroplast] => Coenzyme A [chloroplast] + [GL0301] TG(16:1(7Z)_18:1(9Z)_18:2(9Z,12Z)) [plastoglobuli] | several | 2.3.1.- | ATJea_1G51100 | -
phytyl ester synthase | [FA0705] CoA 18:2(9Z,12Z) [Linoleoyl-CoA] [chloroplastMembrane] + [GL0201] DG(18:1(9Z)/16:1(7Z)), prokaryotic [chloroplastMembrane] + 0.462339 prot_G00950 [chloroplast] => Coenzyme A [chloroplast] + [GL0301] TG(16:1(7Z)_18:1(9Z)_18:2(9Z,12Z)) [plastoglobuli] | several | 2.3.1.- | ATJea_3G35840 | -
phytyl ester synthase | [FA0705] CoA 18:2(9Z,12Z) [Linoleoyl-CoA] [chloroplastMembrane] + [GL0201] DG(16:0/18:3(9Z,12Z,15Z)), eukaryotic [chloroplastMembrane] + 0.459449 prot_G00317 [chloroplast] => Coenzyme A [chloroplast] + [GL0301] TG(16:0_18:2(9Z,12Z)_18:3(9Z,12Z,15Z)) [plastoglobuli] | several | 2.3.1.- | ATJea_1G51100 | -
phytyl ester synthase | [FA0705] CoA 18:2(9Z,12Z) [Linoleoyl-CoA] [chloroplastMembrane] + [GL0201] DG(16:0/18:3(9Z,12Z,15Z)), eukaryotic [chloroplastMembrane] + 0.462339 prot_G00950 [chloroplast] => Coenzyme A [chloroplast] + [GL0301] TG(16:0_18:2(9Z,12Z)_18:3(9Z,12Z,15Z)) [plastoglobuli] | several | 2.3.1.- | ATJea_3G35840 | -
phytyl ester synthase | [FA0705] CoA 18:2(9Z,12Z) [Linoleoyl-CoA] [chloroplastMembrane] + [GL0201] DG(18:1(9Z)/16:2(7Z,10Z)), prokaryotic [chloroplastMembrane] + 0.459449 prot_G00317 [chloroplast] => Coenzyme A [chloroplast] + [GL0301] TG(16:2(7Z,10Z)_18:1(9Z)_18:2(9Z,12Z)) [plastoglobuli] | several | 2.3.1.- | ATJea_1G51100 | -
phytyl ester synthase | [FA0705] CoA 18:2(9Z,12Z) [Linoleoyl-CoA] [chloroplastMembrane] + [GL0201] DG(18:1(9Z)/16:2(7Z,10Z)), prokaryotic [chloroplastMembrane] + 0.462339 prot_G00950 [chloroplast] => Coenzyme A [chloroplast] + [GL0301] TG(16:2(7Z,10Z)_18:1(9Z)_18:2(9Z,12Z)) [plastoglobuli] | several | 2.3.1.- | ATJea_3G35840 | -
phytyl ester synthase | [FA0705] CoA 18:2(9Z,12Z) [Linoleoyl-CoA] [chloroplastMembrane] + [GL0201] DG(18:2(9Z,12Z)/16:1(7Z)), prokaryotic [chloroplastMembrane] + 0.459449 prot_G00317 [chloroplast] => Coenzyme A [chloroplast] + [GL0301] TG(16:1(7Z)_18:2(9Z,12Z)_18:2(9Z,12Z)) [plastoglobuli] | several | 2.3.1.- | ATJea_1G51100 | -
phytyl ester synthase | [FA0705] CoA 18:2(9Z,12Z) [Linoleoyl-CoA] [chloroplastMembrane] + [GL0201] DG(18:2(9Z,12Z)/16:1(7Z)), prokaryotic [chloroplastMembrane] + 0.462339 prot_G00950 [chloroplast] => Coenzyme A [chloroplast] + [GL0301] TG(16:1(7Z)_18:2(9Z,12Z)_18:2(9Z,12Z)) [plastoglobuli] | several | 2.3.1.- | ATJea_3G35840 | -
phytyl ester synthase | [FA0705] CoA 18:2(9Z,12Z) [Linoleoyl-CoA] [chloroplastMembrane] + [GL0201] DG(18:2(9Z,12Z)/16:2(7Z,10Z)), prokaryotic [chloroplastMembrane] + 0.459449 prot_G00317 [chloroplast] => Coenzyme A [chloroplast] + [GL0301] TG(16:2(7Z,10Z)_18:2(9Z,12Z)_18:2(9Z,12Z)) [plastoglobuli] | several | 2.3.1.- | ATJea_1G51100 | -
phytyl ester synthase | [FA0705] CoA 18:2(9Z,12Z) [Linoleoyl-CoA] [chloroplastMembrane] + [GL0201] DG(18:2(9Z,12Z)/16:2(7Z,10Z)), prokaryotic [chloroplastMembrane] + 0.462339 prot_G00950 [chloroplast] => Coenzyme A [chloroplast] + [GL0301] TG(16:2(7Z,10Z)_18:2(9Z,12Z)_18:2(9Z,12Z)) [plastoglobuli] | several | 2.3.1.- | ATJea_3G35840 | -
phytyl ester synthase | [FA0705] CoA 18:2(9Z,12Z) [Linoleoyl-CoA] [chloroplastMembrane] + [GL0201] DG(18:2(9Z,12Z)/16:3(7Z,10Z,13Z)), prokaryotic [chloroplastMembrane] + 0.459449 prot_G00317 [chloroplast] => Coenzyme A [chloroplast] + [GL0301] TG(16:3(7Z,10Z,13Z)_18:2(9Z,12Z)_18:2(9Z,12Z)) [plastoglobuli] | several | 2.3.1.- | ATJea_1G51100 | -
phytyl ester synthase | [FA0705] CoA 18:2(9Z,12Z) [Linoleoyl-CoA] [chloroplastMembrane] + [GL0201] DG(18:2(9Z,12Z)/16:3(7Z,10Z,13Z)), prokaryotic [chloroplastMembrane] + 0.462339 prot_G00950 [chloroplast] => Coenzyme A [chloroplast] + [GL0301] TG(16:3(7Z,10Z,13Z)_18:2(9Z,12Z)_18:2(9Z,12Z)) [plastoglobuli] | several | 2.3.1.- | ATJea_3G35840 | -
phytyl ester synthase | [FA0705] CoA 18:2(9Z,12Z) [Linoleoyl-CoA] [chloroplastMembrane] + [GL0201] DG(18:3(9Z,12Z,15Z)/16:2(7Z,10Z)), prokaryotic [chloroplastMembrane] + 0.459449 prot_G00317 [chloroplast] => Coenzyme A [chloroplast] + [GL0301] TG(16:2(7Z,10Z)_18:2(9Z,12Z)_18:3(9Z,12Z,15Z)) [plastoglobuli] | several | 2.3.1.- | ATJea_1G51100 | -
phytyl ester synthase | [FA0705] CoA 18:2(9Z,12Z) [Linoleoyl-CoA] [chloroplastMembrane] + [GL0201] DG(18:3(9Z,12Z,15Z)/16:2(7Z,10Z)), prokaryotic [chloroplastMembrane] + 0.462339 prot_G00950 [chloroplast] => Coenzyme A [chloroplast] + [GL0301] TG(16:2(7Z,10Z)_18:2(9Z,12Z)_18:3(9Z,12Z,15Z)) [plastoglobuli] | several | 2.3.1.- | ATJea_3G35840 | -
phytyl ester synthase | [FA0705] CoA 18:2(9Z,12Z) [Linoleoyl-CoA] [chloroplastMembrane] + [GL0201] DG(18:3(9Z,12Z,15Z)/16:3(7Z,10Z,13Z)), prokaryotic [chloroplastMembrane] + 0.459449 prot_G00317 [chloroplast] => Coenzyme A [chloroplast] + [GL0301] TG(16:3(7Z,10Z,13Z)_18:2(9Z,12Z)_18:3(9Z,12Z,15Z)) [plastoglobuli] | several | 2.3.1.- | ATJea_1G51100 | -
phytyl ester synthase | [FA0705] CoA 18:2(9Z,12Z) [Linoleoyl-CoA] [chloroplastMembrane] + [GL0201] DG(18:3(9Z,12Z,15Z)/16:3(7Z,10Z,13Z)), prokaryotic [chloroplastMembrane] + 0.462339 prot_G00950 [chloroplast] => Coenzyme A [chloroplast] + [GL0301] TG(16:3(7Z,10Z,13Z)_18:2(9Z,12Z)_18:3(9Z,12Z,15Z)) [plastoglobuli] | several | 2.3.1.- | ATJea_3G35840 | -
phytyl ester synthase | [FA0706] 16:0-acp [Hexadecanoyl-[acyl-carrier-protein]] [chloroplast] + [GL0201] DG(18:2(9Z,12Z)/16:2(7Z,10Z)), prokaryotic [chloroplastMembrane] + 0.459449 prot_G00317 [chloroplast] => holo-[acyl-carrier-protein] [chloroplast] + [GL0301] TG(18:2(9Z,12Z)/16:2(7Z,10Z)/16:0) [plastoglobuli] | several | 2.3.1.- | ATJea_1G51100 | -
phytyl ester synthase | [FA0706] 16:0-acp [Hexadecanoyl-[acyl-carrier-protein]] [chloroplast] + [GL0201] DG(18:2(9Z,12Z)/16:2(7Z,10Z)), prokaryotic [chloroplastMembrane] + 0.462339 prot_G00950 [chloroplast] => holo-[acyl-carrier-protein] [chloroplast] + [GL0301] TG(18:2(9Z,12Z)/16:2(7Z,10Z)/16:0) [plastoglobuli] | several | 2.3.1.- | ATJea_3G35840 | -
phytyl ester synthase | [FA0705] CoA 18:2(9Z,12Z) [Linoleoyl-CoA] [chloroplastMembrane] + [GL0201] DG(18:1(9Z)_18:2(9Z,12Z)) [chloroplastMembrane] + 0.459449 prot_G00317 [chloroplast] => Coenzyme A [chloroplast] + [GL0301] TG(18:1(9Z)_18:2(9Z,12Z)_18:2(9Z,12Z)) [plastoglobuli] | several | 2.3.1.- | ATJea_1G51100 | -
phytyl ester synthase | [FA0705] CoA 18:2(9Z,12Z) [Linoleoyl-CoA] [chloroplastMembrane] + [GL0201] DG(18:1(9Z)_18:2(9Z,12Z)) [chloroplastMembrane] + 0.462339 prot_G00950 [chloroplast] => Coenzyme A [chloroplast] + [GL0301] TG(18:1(9Z)_18:2(9Z,12Z)_18:2(9Z,12Z)) [plastoglobuli] | several | 2.3.1.- | ATJea_3G35840 | -
phytyl ester synthase | [FA0705] CoA 18:2(9Z,12Z) [Linoleoyl-CoA] [chloroplastMembrane] + [GL0201] DG(18:2(9Z,12Z)/18:2(9Z,12Z)) [chloroplastMembrane] + 0.459449 prot_G00317 [chloroplast] => Coenzyme A [chloroplast] + [GL0301] TG(18:2(9Z,12Z)/18:2(9Z,12Z)/18:2(9Z,12Z)) [plastoglobuli] | several | 2.3.1.- | ATJea_1G51100 | -
phytyl ester synthase | [FA0705] CoA 18:2(9Z,12Z) [Linoleoyl-CoA] [chloroplastMembrane] + [GL0201] DG(18:2(9Z,12Z)/18:2(9Z,12Z)) [chloroplastMembrane] + 0.462339 prot_G00950 [chloroplast] => Coenzyme A [chloroplast] + [GL0301] TG(18:2(9Z,12Z)/18:2(9Z,12Z)/18:2(9Z,12Z)) [plastoglobuli] | several | 2.3.1.- | ATJea_3G35840 | -
phytyl ester synthase | [FA0705] CoA 18:3(9Z,12Z,15Z) [Linolenoyl-CoA] [chloroplastMembrane] + [GL0201] DG(16:0/16:0) [chloroplastMembrane] + 0.459449 prot_G00317 [chloroplast] => Coenzyme A [chloroplast] + [GL0301] TG(16:0_16:0_18:3(9Z,12Z,15Z)) [plastoglobuli] | several | 2.3.1.- | ATJea_1G51100 | -
phytyl ester synthase | [FA0705] CoA 18:3(9Z,12Z,15Z) [Linolenoyl-CoA] [chloroplastMembrane] + [GL0201] DG(16:0/16:0) [chloroplastMembrane] + 0.462339 prot_G00950 [chloroplast] => Coenzyme A [chloroplast] + [GL0301] TG(16:0_16:0_18:3(9Z,12Z,15Z)) [plastoglobuli] | several | 2.3.1.- | ATJea_3G35840 | -
phytyl ester synthase | [FA0705] CoA 18:3(9Z,12Z,15Z) [Linolenoyl-CoA] [chloroplastMembrane] + [GL0201] DG(16:1(7Z)_16:0) [chloroplastMembrane] + 0.459449 prot_G00317 [chloroplast] => Coenzyme A [chloroplast] + [GL0301] TG(16:0_16:1(7Z)_18:3(9Z,12Z,15Z)) [plastoglobuli] | several | 2.3.1.- | ATJea_1G51100 | -
phytyl ester synthase | [FA0705] CoA 18:3(9Z,12Z,15Z) [Linolenoyl-CoA] [chloroplastMembrane] + [GL0201] DG(16:1(7Z)_16:0) [chloroplastMembrane] + 0.462339 prot_G00950 [chloroplast] => Coenzyme A [chloroplast] + [GL0301] TG(16:0_16:1(7Z)_18:3(9Z,12Z,15Z)) [plastoglobuli] | several | 2.3.1.- | ATJea_3G35840 | -
phytyl ester synthase | [FA0705] CoA 18:3(9Z,12Z,15Z) [Linolenoyl-CoA] [chloroplastMembrane] + [GL0201] DG(16:1(7Z)/16:1(7Z)) [chloroplastMembrane] + 0.459449 prot_G00317 [chloroplast] => Coenzyme A [chloroplast] + [GL0301] TG(16:1(7Z)/16:1(7Z)/18:3(9Z,12Z,15Z)) [plastoglobuli] | several | 2.3.1.- | ATJea_1G51100 | -
phytyl ester synthase | [FA0705] CoA 18:3(9Z,12Z,15Z) [Linolenoyl-CoA] [chloroplastMembrane] + [GL0201] DG(16:1(7Z)/16:1(7Z)) [chloroplastMembrane] + 0.462339 prot_G00950 [chloroplast] => Coenzyme A [chloroplast] + [GL0301] TG(16:1(7Z)/16:1(7Z)/18:3(9Z,12Z,15Z)) [plastoglobuli] | several | 2.3.1.- | ATJea_3G35840 | -
phytyl ester synthase | [FA0705] CoA 18:3(9Z,12Z,15Z) [Linolenoyl-CoA] [chloroplastMembrane] + [GL0201] DG(16:1(7Z)_16:2(7Z,10Z)) [chloroplastMembrane] + 0.459449 prot_G00317 [chloroplast] => Coenzyme A [chloroplast] + [GL0301] TG(16:1(7Z)_16:2(7Z,10Z)_18:3(9Z,12Z,15Z)) [plastoglobuli] | several | 2.3.1.- | ATJea_1G51100 | -
phytyl ester synthase | [FA0705] CoA 18:3(9Z,12Z,15Z) [Linolenoyl-CoA] [chloroplastMembrane] + [GL0201] DG(16:1(7Z)_16:2(7Z,10Z)) [chloroplastMembrane] + 0.462339 prot_G00950 [chloroplast] => Coenzyme A [chloroplast] + [GL0301] TG(16:1(7Z)_16:2(7Z,10Z)_18:3(9Z,12Z,15Z)) [plastoglobuli] | several | 2.3.1.- | ATJea_3G35840 | -
phytyl ester synthase | [FA0705] CoA 18:3(9Z,12Z,15Z) [Linolenoyl-CoA] [chloroplastMembrane] + [GL0201] DG(16:2(7Z,10Z)/16:2(7Z,10Z)) [chloroplastMembrane] + 0.459449 prot_G00317 [chloroplast] => Coenzyme A [chloroplast] + [GL0301] TG(16:2(7Z,10Z)_16:2(7Z,10Z)_18:3(9Z,12Z,15Z)) [plastoglobuli] | several | 2.3.1.- | ATJea_1G51100 | -
phytyl ester synthase | [FA0705] CoA 18:3(9Z,12Z,15Z) [Linolenoyl-CoA] [chloroplastMembrane] + [GL0201] DG(16:2(7Z,10Z)/16:2(7Z,10Z)) [chloroplastMembrane] + 0.462339 prot_G00950 [chloroplast] => Coenzyme A [chloroplast] + [GL0301] TG(16:2(7Z,10Z)_16:2(7Z,10Z)_18:3(9Z,12Z,15Z)) [plastoglobuli] | several | 2.3.1.- | ATJea_3G35840 | -
phytyl ester synthase | [FA0705] CoA 18:3(9Z,12Z,15Z) [Linolenoyl-CoA] [chloroplastMembrane] + [GL0201] DG(16:2(7Z,10Z)/16:3(7Z,10Z,13Z)) [chloroplastMembrane] + 0.459449 prot_G00317 [chloroplast] => Coenzyme A [chloroplast] + [GL0301] TG(16:2(7Z,10Z)_16:3(7Z,10Z,13Z)_18:3(9Z,12Z,15Z)) [plastoglobuli] | several | 2.3.1.- | ATJea_1G51100 | -
phytyl ester synthase | [FA0705] CoA 18:3(9Z,12Z,15Z) [Linolenoyl-CoA] [chloroplastMembrane] + [GL0201] DG(16:2(7Z,10Z)/16:3(7Z,10Z,13Z)) [chloroplastMembrane] + 0.462339 prot_G00950 [chloroplast] => Coenzyme A [chloroplast] + [GL0301] TG(16:2(7Z,10Z)_16:3(7Z,10Z,13Z)_18:3(9Z,12Z,15Z)) [plastoglobuli] | several | 2.3.1.- | ATJea_3G35840 | -
phytyl ester synthase | [FA0706] 16:0-acp [Hexadecanoyl-[acyl-carrier-protein]] [chloroplast] + [GL0201] DG(18:2(9Z,12Z)/16:3(7Z,10Z,13Z)), prokaryotic [chloroplastMembrane] + 0.459449 prot_G00317 [chloroplast] => holo-[acyl-carrier-protein] [chloroplast] + [GL0301] TG(18:2(9Z,12Z)/16:3(7Z,10Z,13Z)/16:0) [plastoglobuli] | several | 2.3.1.- | ATJea_1G51100 | -
phytyl ester synthase | [FA0706] 16:0-acp [Hexadecanoyl-[acyl-carrier-protein]] [chloroplast] + [GL0201] DG(18:2(9Z,12Z)/16:3(7Z,10Z,13Z)), prokaryotic [chloroplastMembrane] + 0.462339 prot_G00950 [chloroplast] => holo-[acyl-carrier-protein] [chloroplast] + [GL0301] TG(18:2(9Z,12Z)/16:3(7Z,10Z,13Z)/16:0) [plastoglobuli] | several | 2.3.1.- | ATJea_3G35840 | -
phytyl ester synthase | [FA0705] CoA 18:3(9Z,12Z,15Z) [Linolenoyl-CoA] [chloroplastMembrane] + [GL0201] DG(18:1(9Z)/16:0), prokaryotic [chloroplastMembrane] + 0.459449 prot_G00317 [chloroplast] => Coenzyme A [chloroplast] + [GL0301] TG(16:0_18:1(9Z)_18:3(9Z,12Z,15Z)) [plastoglobuli] | several | 2.3.1.- | ATJea_1G51100 | -
phytyl ester synthase | [FA0705] CoA 18:3(9Z,12Z,15Z) [Linolenoyl-CoA] [chloroplastMembrane] + [GL0201] DG(18:1(9Z)/16:0), prokaryotic [chloroplastMembrane] + 0.462339 prot_G00950 [chloroplast] => Coenzyme A [chloroplast] + [GL0301] TG(16:0_18:1(9Z)_18:3(9Z,12Z,15Z)) [plastoglobuli] | several | 2.3.1.- | ATJea_3G35840 | -
phytyl ester synthase | [FA0705] CoA 18:3(9Z,12Z,15Z) [Linolenoyl-CoA] [chloroplastMembrane] + [GL0201] DG(18:1(9Z)/16:1(7Z)), prokaryotic [chloroplastMembrane] + 0.459449 prot_G00317 [chloroplast] => Coenzyme A [chloroplast] + [GL0301] TG(18:1(9Z)/16:1(7Z)/18:3(9Z,12Z,15Z)) [plastoglobuli] | several | 2.3.1.- | ATJea_1G51100 | -
phytyl ester synthase | [FA0705] CoA 18:3(9Z,12Z,15Z) [Linolenoyl-CoA] [chloroplastMembrane] + [GL0201] DG(18:1(9Z)/16:1(7Z)), prokaryotic [chloroplastMembrane] + 0.462339 prot_G00950 [chloroplast] => Coenzyme A [chloroplast] + [GL0301] TG(18:1(9Z)/16:1(7Z)/18:3(9Z,12Z,15Z)) [plastoglobuli] | several | 2.3.1.- | ATJea_3G35840 | -
phytyl ester synthase | [FA0705] CoA 18:3(9Z,12Z,15Z) [Linolenoyl-CoA] [chloroplastMembrane] + [GL0201] DG(16:0/18:3(9Z,12Z,15Z)), eukaryotic [chloroplastMembrane] + 0.459449 prot_G00317 [chloroplast] => Coenzyme A [chloroplast] + [GL0301] TG(16:0_18:3(9Z,12Z,15Z)_18:3(9Z,12Z,15Z)) [plastoglobuli] | several | 2.3.1.- | ATJea_1G51100 | -
phytyl ester synthase | [FA0705] CoA 18:3(9Z,12Z,15Z) [Linolenoyl-CoA] [chloroplastMembrane] + [GL0201] DG(16:0/18:3(9Z,12Z,15Z)), eukaryotic [chloroplastMembrane] + 0.462339 prot_G00950 [chloroplast] => Coenzyme A [chloroplast] + [GL0301] TG(16:0_18:3(9Z,12Z,15Z)_18:3(9Z,12Z,15Z)) [plastoglobuli] | several | 2.3.1.- | ATJea_3G35840 | -
phytyl ester synthase | [FA0705] CoA 18:3(9Z,12Z,15Z) [Linolenoyl-CoA] [chloroplastMembrane] + [GL0201] DG(18:1(9Z)/16:2(7Z,10Z)), prokaryotic [chloroplastMembrane] + 0.459449 prot_G00317 [chloroplast] => Coenzyme A [chloroplast] + [GL0301] TG(16:2(7Z,10Z)_18:1(9Z)_18:3(9Z,12Z,15Z)) [plastoglobuli] | several | 2.3.1.- | ATJea_1G51100 | -
phytyl ester synthase | [FA0705] CoA 18:3(9Z,12Z,15Z) [Linolenoyl-CoA] [chloroplastMembrane] + [GL0201] DG(18:1(9Z)/16:2(7Z,10Z)), prokaryotic [chloroplastMembrane] + 0.462339 prot_G00950 [chloroplast] => Coenzyme A [chloroplast] + [GL0301] TG(16:2(7Z,10Z)_18:1(9Z)_18:3(9Z,12Z,15Z)) [plastoglobuli] | several | 2.3.1.- | ATJea_3G35840 | -
phytyl ester synthase | [FA0705] CoA 18:3(9Z,12Z,15Z) [Linolenoyl-CoA] [chloroplastMembrane] + [GL0201] DG(18:2(9Z,12Z)/16:1(7Z)), prokaryotic [chloroplastMembrane] + 0.459449 prot_G00317 [chloroplast] => Coenzyme A [chloroplast] + [GL0301] TG(16:1(7Z)_18:2(9Z,12Z)_18:3(9Z,12Z,15Z)) [plastoglobuli] | several | 2.3.1.- | ATJea_1G51100 | -
phytyl ester synthase | [FA0705] CoA 18:3(9Z,12Z,15Z) [Linolenoyl-CoA] [chloroplastMembrane] + [GL0201] DG(18:2(9Z,12Z)/16:1(7Z)), prokaryotic [chloroplastMembrane] + 0.462339 prot_G00950 [chloroplast] => Coenzyme A [chloroplast] + [GL0301] TG(16:1(7Z)_18:2(9Z,12Z)_18:3(9Z,12Z,15Z)) [plastoglobuli] | several | 2.3.1.- | ATJea_3G35840 | -
phytyl ester synthase | [FA0705] CoA 18:3(9Z,12Z,15Z) [Linolenoyl-CoA] [chloroplastMembrane] + [GL0201] DG(18:2(9Z,12Z)/16:2(7Z,10Z)), prokaryotic [chloroplastMembrane] + 0.459449 prot_G00317 [chloroplast] => Coenzyme A [chloroplast] + [GL0301] TG(16:2(7Z,10Z)_18:2(9Z,12Z)_18:3(9Z,12Z,15Z)) [plastoglobuli] | several | 2.3.1.- | ATJea_1G51100 | -
phytyl ester synthase | [FA0705] CoA 18:3(9Z,12Z,15Z) [Linolenoyl-CoA] [chloroplastMembrane] + [GL0201] DG(18:2(9Z,12Z)/16:2(7Z,10Z)), prokaryotic [chloroplastMembrane] + 0.462339 prot_G00950 [chloroplast] => Coenzyme A [chloroplast] + [GL0301] TG(16:2(7Z,10Z)_18:2(9Z,12Z)_18:3(9Z,12Z,15Z)) [plastoglobuli] | several | 2.3.1.- | ATJea_3G35840 | -
phytyl ester synthase | [FA0705] CoA 18:3(9Z,12Z,15Z) [Linolenoyl-CoA] [chloroplastMembrane] + [GL0201] DG(18:2(9Z,12Z)/16:3(7Z,10Z,13Z)), prokaryotic [chloroplastMembrane] + 0.459449 prot_G00317 [chloroplast] => Coenzyme A [chloroplast] + [GL0301] TG(16:3(7Z,10Z,13Z)_18:2(9Z,12Z)_18:3(9Z,12Z,15Z)) [plastoglobuli] | several | 2.3.1.- | ATJea_1G51100 | -
phytyl ester synthase | [FA0705] CoA 18:3(9Z,12Z,15Z) [Linolenoyl-CoA] [chloroplastMembrane] + [GL0201] DG(18:2(9Z,12Z)/16:3(7Z,10Z,13Z)), prokaryotic [chloroplastMembrane] + 0.462339 prot_G00950 [chloroplast] => Coenzyme A [chloroplast] + [GL0301] TG(16:3(7Z,10Z,13Z)_18:2(9Z,12Z)_18:3(9Z,12Z,15Z)) [plastoglobuli] | several | 2.3.1.- | ATJea_3G35840 | -
phytyl ester synthase | [FA0705] CoA 18:3(9Z,12Z,15Z) [Linolenoyl-CoA] [chloroplastMembrane] + [GL0201] DG(18:3(9Z,12Z,15Z)/16:2(7Z,10Z)), prokaryotic [chloroplastMembrane] + 0.459449 prot_G00317 [chloroplast] => Coenzyme A [chloroplast] + [GL0301] TG(16:2(7Z,10Z)_18:3(9Z,12Z,15Z)_18:3(9Z,12Z,15Z)) [plastoglobuli] | several | 2.3.1.- | ATJea_1G51100 | -
phytyl ester synthase | [FA0705] CoA 18:3(9Z,12Z,15Z) [Linolenoyl-CoA] [chloroplastMembrane] + [GL0201] DG(18:3(9Z,12Z,15Z)/16:2(7Z,10Z)), prokaryotic [chloroplastMembrane] + 0.462339 prot_G00950 [chloroplast] => Coenzyme A [chloroplast] + [GL0301] TG(16:2(7Z,10Z)_18:3(9Z,12Z,15Z)_18:3(9Z,12Z,15Z)) [plastoglobuli] | several | 2.3.1.- | ATJea_3G35840 | -
phytyl ester synthase | [FA0705] CoA 18:3(9Z,12Z,15Z) [Linolenoyl-CoA] [chloroplastMembrane] + [GL0201] DG(18:3(9Z,12Z,15Z)/16:3(7Z,10Z,13Z)), prokaryotic [chloroplastMembrane] + 0.459449 prot_G00317 [chloroplast] => Coenzyme A [chloroplast] + [GL0301] TG(16:3(7Z,10Z,13Z)_18:3(9Z,12Z,15Z)_18:3(9Z,12Z,15Z)) [plastoglobuli] | several | 2.3.1.- | ATJea_1G51100 | -
phytyl ester synthase | [FA0705] CoA 18:3(9Z,12Z,15Z) [Linolenoyl-CoA] [chloroplastMembrane] + [GL0201] DG(18:3(9Z,12Z,15Z)/16:3(7Z,10Z,13Z)), prokaryotic [chloroplastMembrane] + 0.462339 prot_G00950 [chloroplast] => Coenzyme A [chloroplast] + [GL0301] TG(16:3(7Z,10Z,13Z)_18:3(9Z,12Z,15Z)_18:3(9Z,12Z,15Z)) [plastoglobuli] | several | 2.3.1.- | ATJea_3G35840 | -
phytyl ester synthase | [FA0705] CoA 18:3(9Z,12Z,15Z) [Linolenoyl-CoA] [chloroplastMembrane] + [GL0201] DG(18:1(9Z)_18:2(9Z,12Z)) [chloroplastMembrane] + 0.459449 prot_G00317 [chloroplast] => Coenzyme A [chloroplast] + [GL0301] TG(18:1(9Z)_18:2(9Z,12Z)_18:3(9Z,12Z,15Z)) [plastoglobuli] | several | 2.3.1.- | ATJea_1G51100 | -
phytyl ester synthase | [FA0705] CoA 18:3(9Z,12Z,15Z) [Linolenoyl-CoA] [chloroplastMembrane] + [GL0201] DG(18:1(9Z)_18:2(9Z,12Z)) [chloroplastMembrane] + 0.462339 prot_G00950 [chloroplast] => Coenzyme A [chloroplast] + [GL0301] TG(18:1(9Z)_18:2(9Z,12Z)_18:3(9Z,12Z,15Z)) [plastoglobuli] | several | 2.3.1.- | ATJea_3G35840 | -
phytyl ester synthase | [FA0706] 16:0-acp [Hexadecanoyl-[acyl-carrier-protein]] [chloroplast] + [GL0201] DG(18:3(9Z,12Z,15Z)/16:2(7Z,10Z)), prokaryotic [chloroplastMembrane] + 0.459449 prot_G00317 [chloroplast] => holo-[acyl-carrier-protein] [chloroplast] + [GL0301] TG(16:0_16:2(7Z,10Z)_18:3(9Z,12Z,15Z)) [plastoglobuli] | several | 2.3.1.- | ATJea_1G51100 | -
phytyl ester synthase | [FA0706] 16:0-acp [Hexadecanoyl-[acyl-carrier-protein]] [chloroplast] + [GL0201] DG(18:3(9Z,12Z,15Z)/16:2(7Z,10Z)), prokaryotic [chloroplastMembrane] + 0.462339 prot_G00950 [chloroplast] => holo-[acyl-carrier-protein] [chloroplast] + [GL0301] TG(16:0_16:2(7Z,10Z)_18:3(9Z,12Z,15Z)) [plastoglobuli] | several | 2.3.1.- | ATJea_3G35840 | -
phytyl ester synthase | [FA0705] CoA 18:3(9Z,12Z,15Z) [Linolenoyl-CoA] [chloroplastMembrane] + [GL0201] DG(18:2(9Z,12Z)/18:2(9Z,12Z)) [chloroplastMembrane] + 0.459449 prot_G00317 [chloroplast] => Coenzyme A [chloroplast] + [GL0301] TG(18:2(9Z,12Z)_18:2(9Z,12Z)_18:3(9Z,12Z,15Z)) [plastoglobuli] | several | 2.3.1.- | ATJea_1G51100 | -